One subsystem of ecoli_k12 (kshitijtandon/fisabio-gapseq-workshop), a genome-scale metabolic model of an organism or community that the file does not name: 4 reactions and 10 genes.

1. L-Tryptophan:2-oxoglutarate aminotransferase, EC 2.6.1.1, 2.6.1.57, 2.6.1.27
   2-Oxoglutarate + L-Tryptophan <-> L-Glutamate + Indolepyruvate  (cytosol)
   Genes: NP_415448.1 or NP_418478.1

2. L-Phenylalanine:2-oxoglutarate aminotransferase, EC 2.6.1.1, 2.6.1.57, 2.6.1.27
   2-Oxoglutarate + L-Phenylalanine <-> L-Glutamate + Phenylpyruvate  (cytosol)
   Genes: NP_415448.1 or NP_418478.1

3. 5-Hydroxy-L-tryptophan:2-oxoglutarate aminotransferase, EC 2.6.1.1, 2.6.1.57, 2.6.1.27
   2-Oxoglutarate + 5-Hydroxy-L-tryptophan <-> L-Glutamate + 5-Hydroxyindolepyruvate  (cytosol)
   Genes: NP_415448.1 or NP_418478.1

4. Phenylacetaldehyde:NAD+ oxidoreductase, EC 1.2.1.39
   H2O + NAD + alpha-Tolualdehyde <-> H+ + NADH + PACT  (cytosol)
   Genes: NP_414846.1 or NP_415816.1 or NP_415903.4 or NP_415933.1 or NP_415961.1 or NP_416042.2 or NP_417147.1 or NP_418045.4

Genes: NP_415448.1, NP_418478.1, NP_414846.1, NP_415816.1, NP_415903.4, NP_415933.1, NP_415961.1, NP_416042.2, NP_417147.1, NP_418045.4

Subsystem: L-phenylalanine degradation II (anaerobic)